GCF_022693625.1 (pascalaldo/bigg_models_data): Cysteine Metabolism
Organism: an organism or community that the file does not name
5 reactions and 13 genes.
The model file names no subsystems; reactions are grouped by the subsystem or pathway that their identifiers have in BiGG, VMH, KEGG or MetaCyc, so a group may be only a fragment of its pathway.

1. Alanyl aminopeptidase (cys-gly) (AMPTASECG), EC 3.4.11.1, 3.4.11.2, 3.4.11.23, 3.4.13.-, 3.4.13.18
   Cys Gly + H2O → L-Cysteine + Glycine  (cytosol)
   Genes: CLOINNGCF_022693625_10360 or CLOINNGCF_022693625_10490 or CLOINNGCF_022693625_21690 or (CLOINNGCF_022693625_03030 and CLOINNGCF_022693625_19985)

2. Cysteine Desulfhydrase (CYSDS), EC 4.4.1.1, 4.4.1.28, 4.4.1.8
   L-Cysteine + H2O → Hydrogen sulfide + Ammonium + Pyruvate  (cytosol)
   Genes: CLOINNGCF_022693625_00475 or CLOINNGCF_022693625_10355 or CLOINNGCF_022693625_16310 or CLOINNGCF_022693625_18595

3. Cysteine synthase (CYSS), EC 2.5.1.47, 2.5.1.65
   O-Acetyl-L-serine + Hydrogen sulfide → Acetate + L-Cysteine + H+  (cytosol)
   Genes: CLOINNGCF_022693625_07730 or CLOINNGCF_022693625_22595 or CLOINNGCF_022693625_22785

4. Cysteine desulfurase (CYSDSF)
   L-Cysteine ⇌ L-Alanine + Sulfur  (cytosol)
   Genes: CLOINNGCF_022693625_21690

5. Serine O-acetyltransferase (SERAT), EC 2.3.1.30
   Acetyl-CoA + L-Serine ⇌ O-Acetyl-L-serine + CoA  (cytosol)
   Genes: CLOINNGCF_022693625_22600